Glutamate metabolism in Yersinia pseudotuberculosis PB1
Subsystem of AGORA2 Yersinia pseudotuberculosis PB1, a genome-scale metabolic model of Yersinia pseudotuberculosis PB1, version 2.01. It holds 12 reactions and 17 genes.

1. D-Glutamate hydro-lyase (cyclizing) (GLUHL)
   D-Glutamate <-> 5-Oxo-D-proline + H2O  (cytosol)
   Genes: BZ16_RS01485

2. glutamate racemase (GLUR), EC 5.1.1.3
   D-Glutamate <-> L-glutamate  (cytosol)
   Genes: 502801.6.143.peg

3. 4-aminobutyrate transaminase (ABTAr), EC 2.6.1.19
   4-Aminobutanoate + 2-Oxoglutarate <-> L-glutamate + Succinic semialdehyde  (cytosol)
   Genes: BZ16_RS11620

4. L-Alanine Transaminase (ALATA_L), EC 2.6.1.2
   2-Oxoglutarate + L-alanine <-> L-glutamate + Pyruvate  (cytosol)
   Genes: 502801.6.2918.peg

5. ATP:L-glutamate 1-phosphotransferase (G1PT)
   ATP + L-glutamate + H+ <-> ADP + L-Glutamyl 1-phosphate  (cytosol)
   Genes: BZ16_RS13720 or pgk [WP_002209963.1]

6. Glutamine Synthetase (GLNS), EC 6.3.1.2
   ATP + L-glutamate + Ammonium -> ADP + L-glutamine + H+ + phosphate  (cytosol)
   Genes: 502801.6.28_18.peg

7. glutaminase (GLUN), EC 1.4.1.13, 1.4.7.1, 3.5.1.2, 3.5.1.38, 4.3.3.6, 6.3.4.2, 6.3.5.2, 6.3.5.4, 6.3.5.5
   L-glutamine + H2O -> L-glutamate + Ammonium  (cytosol)
   Genes: 502801.6.2142.peg or 502801.6.3648.peg

8. Glutamate Decarboxylase (GLUDC), EC 4.1.1.15
   L-glutamate + H+ -> 4-Aminobutanoate + CO2  (cytosol)
   Genes: EL213_RS13890 [WP_011191987.1] or speA [WP_002209969.1]

9. L-Glutamate:NADP+ oxidoreductase (transaminating) (GLUOX), EC 1.4.1.13
   2 L-glutamate + NADP+ <-> 2-Oxoglutarate + L-glutamine + H+ + NADPH  (cytosol)
   Genes: BZ16_RS15525 and (BZ16_RS15530 or BZ16_RS20280)

10. glutamate synthase (NADH2) (GLUSx), EC 1.4.1.13
   2-Oxoglutarate + L-glutamine + H+ + NADH -> 2 L-glutamate + NAD+  (cytosol)
   Genes: 502801.6.3997_1.peg or 502801.6.3998_2.peg

11. 1-pyrroline-5-carboxylate dehydrogenase (P5CD), EC 1.5.1.12
   1-Pyrroline-5-carboxylate + 2 H2O + NAD+ -> L-glutamate + H+ + NADH  (cytosol)
   Genes: BZ16_RS06375

12. 1-pyrroline-5-carboxylate dehydrogenase (PUTA3), EC 1.5.1.12
   L-Glutamate 5-semialdehyde + H2O + NAD+ -> L-glutamate + 2 H+ + NADH  (cytosol)
   Genes: BZ16_RS06375

Genes: BZ16_RS11620, 502801.6.2918.peg, BZ16_RS13720, pgk, 502801.6.28_18.peg, EL213_RS13890, speA, BZ16_RS01485, 502801.6.2142.peg, 502801.6.3648.peg, BZ16_RS15525, BZ16_RS15530, BZ16_RS20280, 502801.6.143.peg, 502801.6.3997_1.peg, 502801.6.3998_2.peg, BZ16_RS06375